Citric acid cycle in Salmonella enterica subsp enterica serovar Enteritidis str CDC 2010K 1455
Subsystem of AGORA2 Salmonella enterica subsp enterica serovar Enteritidis str CDC 2010K 1455, a genome-scale metabolic model of Salmonella enterica subsp enterica serovar Enteritidis str CDC 2010K 1455, version 2.01. It holds 22 reactions and 33 genes.

1. aconitase (half-reaction A, Citrate hydro-lyase), EC 4.2.1.3
   Citrate <-> cis-Aconitate + H2O  (cytosol)
   Genes: SEEE1455_RS25580 or (SEEE1455_RS28720 and SEEE1455_RS28720)

2. aconitase (half-reaction B, Isocitrate hydro-lyase), EC 4.2.1.3
   cis-Aconitate + H2O <-> Isocitrate  (cytosol)
   Genes: SEEE1455_RS25580 or (SEEE1455_RS28720 and SEEE1455_RS28720)

3. isocitrate dehydrogenase NAD irreversible
   Isocitrate + NAD+ -> 2-Oxoglutarate + CO2 + NADH  (cytosol)

4. 2-oxoglutarate dehydrogenase, EC 1.2.4.2
   2-Oxoglutarate + H+ + Thiamine diphosphate -> 3-Carboxy-1-hydroxypropyl-ThPP + CO2  (cytosol)
   Genes: 886724.3.199_12.peg or 886724.3.200_11.peg or 886724.3.352_13.peg

5. 3-Carboxy-1-hydroxypropyl-ThPP:lipoamide, EC 1.2.4.2
   3-Carboxy-1-hydroxypropyl-ThPP + lipoamide <-> S-Succinyldihydrolipoamide + Thiamine diphosphate  (cytosol)
   Genes: 886724.3.199_12.peg or 886724.3.200_11.peg or 886724.3.352_13.peg

6. Isocitrate Dehydrogenase (NADP), EC 1.1.1.42
   Isocitrate + NADP+ -> 2-Oxoglutarate + CO2 + NADPH  (cytosol)
   Genes: 886724.3.3980_7.peg

7. Isocitrate lyase, EC 4.1.3.1
   Isocitrate -> glyoxylate + Succinate  (cytosol)
   Genes: 886724.3.1633_41.peg

8. succinate dehydrogenase
   FAD + Succinate -> FADH2 + Fumarate  (cytosol)

9. fumarate reductase, EC 1.3.99.1
   Fumarate + Menaquinol 8 -> Menaquinone 8 + Succinate  (cytosol)
   Genes: 886724.3.1487_24.peg or 886724.3.1488_26.peg

10. succinate dehydrogenase (irreversible) (menaquinone8)
   Menaquinone 8 + Succinate -> Fumarate + Menaquinol 8  (cytosol)
   Genes: 886724.3.203_33.peg or 886724.3.204_29.peg

11. fumarate reductase, EC 1.3.99.1
   2-Demethylmenaquinol 8 + Fumarate -> 2-Demethylmenaquinone 8 + Succinate  (cytosol)
   Genes: 886724.3.1487_24.peg or 886724.3.1488_26.peg

12. succinate dehydrogenase (irreversible), EC 1.3.5.2
   Ubiquinone-8 + Succinate -> Fumarate + Ubiquinol-8  (cytosol)
   Genes: 886724.3.203_33.peg or 886724.3.204_29.peg

13. fumarate reductase, EC 1.3.99.1
   Fumarate + Ubiquinol-8 -> Ubiquinone-8 + Succinate  (cytosol)

14. succinyl-CoA synthetase (ADP-forming), EC 6.2.1.5
   ATP + CoA + Succinate <-> ADP + phosphate + Succinyl-CoA  (cytosol)
   Genes: 886724.3.197_20.peg or 886724.3.198_21.peg

15. succinyl-CoA:enzyme N6-(dihydrolipoyl)lysine S-succinyltransferase, irreversible
   dihydrolipoamide + Succinyl-CoA -> S-Succinyldihydrolipoamide + CoA  (cytosol)
   Genes: 886724.3.199_12.peg or 886724.3.200_11.peg or 886724.3.352_13.peg

16. Fumarase, EC 4.2.1.2
   Fumarate + H2O <-> L-malate  (cytosol)
   Genes: 886724.3.1502_36.peg or 886724.3.1527_35.peg or 886724.3.2920_36.peg or 886724.3.2921_34.peg

17. Malate Dehydrogenase, EC 1.1.1.299, 1.1.1.37
   L-malate + NAD+ <-> H+ + NADH + Oxaloacetate  (cytosol)
   Genes: 886724.3.2151_38.peg

18. Oxaloacetate synthase, reversible, EC 2.3.3.1, 2.3.3.3, 4.1.3.7
   Citrate + CoA + H+ <-> Acetyl-CoA + H2O + Oxaloacetate  (cytosol)
   Genes: 886724.3.205.peg

19. phosphoenolpyruvate carboxykinase, EC 4.1.1.49
   ATP + Oxaloacetate -> ADP + CO2 + Phosphoenolpyruvate  (cytosol)
   Genes: SEEE1455_RS29915

20. malic enzyme (NAD), EC 1.1.1.38
   L-malate + NAD+ -> CO2 + NADH + Pyruvate  (cytosol)
   Genes: SEEE1455_RS27895

21. Citrate Lyase, EC 4.1.3.6
   Citrate -> Acetate + Oxaloacetate  (cytosol)
   Genes: (SEEE1455_RS32350 or SEEE1455_RS44035) or (SEEE1455_RS44040 or SEEE1455_RS32355) or (SEEE1455_RS44030 or SEEE1455_RS32345)

22. succinate dehyrdogenase, EC 1.3.99.1
   FADH2 + Ubiquinone-8 <-> FAD + Ubiquinol-8  (cytosol)
   Genes: ((SEEE1455_RS24895 or SEEE1455_RS30850) and (SEEE1455_RS24890 or SEEE1455_RS30855)) or SEEE1455_RS24905 or SEEE1455_RS24900

Genes: 886724.3.199_12.peg, 886724.3.200_11.peg, 886724.3.352_13.peg, SEEE1455_RS25580, SEEE1455_RS28720, SEEE1455_RS32350, SEEE1455_RS44035, SEEE1455_RS44040, SEEE1455_RS32355, SEEE1455_RS44030, SEEE1455_RS32345, 886724.3.1487_24.peg, 886724.3.1488_26.peg, 886724.3.1502_36.peg, 886724.3.1527_35.peg, 886724.3.2920_36.peg, 886724.3.2921_34.peg, 886724.3.3980_7.peg, 886724.3.1633_41.peg, 886724.3.2151_38.peg, SEEE1455_RS27895, 886724.3.205.peg, SEEE1455_RS29915, SEEE1455_RS24895, SEEE1455_RS30850, SEEE1455_RS24890, SEEE1455_RS30855, SEEE1455_RS24905, SEEE1455_RS24900, 886724.3.203_33.peg, 886724.3.204_29.peg, 886724.3.197_20.peg, 886724.3.198_21.peg